Exchange and demand reactions in an organism or community that the file does not name
Subsystem of JX_bin_36_pep (JianfengLiu1/Biohydrogen_GEMs_iMeta), a genome-scale metabolic model of an organism or community that the file does not name. It holds 5 reactions.

Boundary reactions, extracellular space, both ways: Arbutin 6-phosphate; Melibiose; Propanoyl phosphate; L-Rhamnose.

Boundary reactions, cytosol, leaves the system: Aminoacetaldehyde.